iCV785 (rpazuki/Organisms-Of-Interest): G (part 1 of 3)
Organism: an organism or community that the file does not name
802 reactions and 287 genes.

reaction | equation | compartment | EC | gene rule | PMID
RXN66-303 | lanosterol + NADPH + oxygen + H+ -> 4,4-dimethyl-14alpha-hydroxymethyl-5alpha-cholesta-8,24-dien-3beta-ol + NADP+ + H2O | cytosol | 1.14.13.70 | (Rhimi1_1_113673 and Rhimi1_1_296251) or (Rhimi1_1_243577 and Rhimi1_1_285619) or Rhimi1_1_1786 or Rhimi1_1_1786 | -
RXN66-304 | 4,4-dimethyl-14alpha-hydroxymethyl-5alpha-cholesta-8,24-dien-3beta-ol + NADPH + oxygen + H+ -> 4,4-dimethyl-14alpha-formyl-5alpha-cholesta-8,24-dien-3beta-ol + NADP+ + 2 H2O | cytosol | 1.14.13.70 | (Rhimi1_1_113673 and Rhimi1_1_296251) or (Rhimi1_1_243577 and Rhimi1_1_285619) or Rhimi1_1_1786 or Rhimi1_1_1786 | -
RXN66-305 | 4,4-dimethyl-14alpha-formyl-5alpha-cholesta-8,24-dien-3beta-ol + NADPH + oxygen -> 4,4-dimethyl-5-alpha-cholesta-8,14,24-trien-3-beta-ol + formate + NADP+ + H2O | cytosol | 1.14.13.70 | (Rhimi1_1_113673 and Rhimi1_1_296251) or (Rhimi1_1_243577 and Rhimi1_1_285619) or Rhimi1_1_1786 or Rhimi1_1_1786 | -
SULFOCYS-RXN | O-acetyl-L-serine + thiosulfate <-> acetate + H+ + S-sulfo-L-cysteine | cytosol | 2.5.1.47 | Rhimi1_1_65660 or Rhimi1_1_271720 or Rhimi1_1_106578 | -
TRANS-RXN2T-233 | acetate [cytosol] <-> acetate [mitochondrion] | several | - | Rhimi1_1_308886 and Rhimi1_1_221628 | -
INORGPYROPHOSPHAT-RXN | diphosphate + H2O <-> H+ + 2 phosphate | cytosol | 3.6.1.1 | Rhimi1_1_241760 | -
RXN-8001 | histidinol + 2 NAD+ + H2O <-> L-histidine + 2 NADH + 3 H+ | cytosol | 1.1.1.23 | Rhimi1_1_195473 | -
TRANS-RXN2T-139 | L-histidine [cytosol] + H+ [vacuole] -> L-histidine [vacuole] + H+ [cytosol] | several | - | Rhimi1_1_224050 and Rhimi1_1_284575 | -
RXN-8002 | prephytoene diphosphate <-> all-trans-phytoene + diphosphate | cytosol | 2.5.1.32 | Rhimi1_1_97000 | -
RXN-10715 | indole acetaldehyde + NAD+ + H2O -> indole-3-acetate + NADH + 2 H+ | cytosol | 1.2.1.3 | Rhimi1_1_229942 | -
TRANS-RXN2T-9 | indole-3-acetate [cytosol] + H+ [cytosol] -> indole-3-acetate [extracellular space] + H+ [extracellular space] | several | - | Rhimi1_1_293276 and Rhimi1_1_241647 | -
RXN1F-144 | 2 all-trans-geranyl-geranyl diphosphate -> all-trans-phytoene + 2 diphosphate | cytosol | 2.5.1.32 | Rhimi1_1_97000 | -
GDPKIN-RXN | ATP + GDP -> ADP + GTP | cytosol | 2.7.4.6 | Rhimi1_1_203691 | -
ADENYLATECYC-RXN | ATP <-> cyclic-AMP + diphosphate | cytosol | 4.6.1.1 | Rhimi1_1_75708 and Rhimi1_1_223524 | -
TRANS-RXN2T-302 | cyclic-AMP [cytosol] <-> cyclic-AMP [mitochondrion] | several | - | (Rhimi1_1_209007 and Rhimi1_1_298977) or Rhimi1_1_203500 or (Rhimi1_1_228617 and Rhimi1_1_251811 and Rhimi1_1_236630) | -
3.6.3.6-RXN | ATP [cytosol] + H2O [cytosol] -> ADP [cytosol] + H+ [extracellular space] + phosphate [cytosol] | several | 3.6.3.6, 3.6.3.6 | Rhimi1_1_226652 and Rhimi1_1_200746 and Rhimi1_1_237278 | -
325-BISPHOSPHATE-NUCLEOTIDASE-RXN | adenosine 3',5'-bisphosphate + H2O <-> AMP + phosphate | cytosol | 3.1.3.7 | Rhimi1_1_235842 | -
RXN0-1441 | ADP-ribose + H2O -> AMP + 2 H+ + D-ribose-5-phosphate | cytosol | 3.6.1.13 | Rhimi1_1_242093 or Rhimi1_1_206239 | -
RXN-10697 | OPC8-3-hydroxyacyl-CoA -> OPC8-trans-2-enoyl-CoA + H2O | cytosol | 4.2.1.17 | Rhimi1_1_241241 or Rhimi1_1_198723 | -
RXN2T-201 | OPC8-trans-2-enoyl-CoA + H2O -> CoA + 12-oxo-cis-10,15-phytodienoate + H+ | cytosol | 3.1.2.20 | Rhimi1_1_279310 and Rhimi1_1_232380 | -
12-OXOPHYTODIENOATE-REDUCTASE-RXN | OPC-8:0 + NADP+ <-> 12-oxo-cis-10,15-phytodienoate + NADPH + H+ | cytosol | 1.3.1.42 | Rhimi1_1_210812 and Rhimi1_1_277442 and Rhimi1_1_233319 and Rhimi1_1_220486 and Rhimi1_1_263891 and Rhimi1_1_236210 and Rhimi1_1_231713 and Rhimi1_1_196704 | -
TRANS-RXN2T-325 | 12-oxo-cis-10,15-phytodienoate [cytosol] <-> 12-oxo-cis-10,15-phytodienoate [Golgi apparatus] | several | - | Rhimi1_1_262273 | -
3.1.3.77-RXN | 1,2-dihydroxy-5-(methylthio)pent-1-en-3-one + H+ + phosphate -> 5-(methylthio)-2,3-dioxopentyl phosphate + H2O | cytosol | 3.1.3.77, 3.1.3.77 | Rhimi1_1_195410 | -
AMP-DEAMINASE-RXN | AMP + H2O -> ammonia + inosine-5'-phosphate | cytosol | 3.5.4.6 | Rhimi1_1_201334 | -
TRANS-RXN2T-282 | inosine-5'-phosphate [cytosol] <-> inosine-5'-phosphate [mitochondrion] | several | - | (Rhimi1_1_209007 and Rhimi1_1_298977) or Rhimi1_1_203500 or (Rhimi1_1_228617 and Rhimi1_1_251811 and Rhimi1_1_236630) | -
RXN-7607 | inosine-5'-phosphate + H2O -> inosine + phosphate | cytosol | 3.1.3.5 | Rhimi1_1_189967 | -
ALLYSINE-DEHYDROG-RXN | 2-aminoadipate-6-semialdehyde + NAD+ + H2O <-> 2-aminoadipate + NADH + H+ | cytosol | 1.2.1.31 | Rhimi1_1_290813 | -
RXN2T-461 | 2-aminoadipate + NADPH + H+ -> delta1-piperideine-6-carboxylate + NADP+ + 2 H2O | cytosol | 1.2.1.31 | Rhimi1_1_290813 | -
RXN2T-464 | 2-aminoadipate-6-semialdehyde + NADP+ + H2O <-> 2-aminoadipate + NADPH + H+ | cytosol | 1.2.1.31 | Rhimi1_1_290813 | -
GUANOSINE-DIPHOSPHATASE-RXN | GDP + H2O -> GMP + H+ + phosphate | cytosol | 3.6.1.42 | Rhimi1_1_287817 and Rhimi1_1_216289 | -
GUANYL-KIN-RXN | ATP + GMP <-> ADP + GDP | cytosol | 2.7.4.8 | Rhimi1_1_222544 or Rhimi1_1_251343 | -
TRANS-RXN2T-283 | GMP [cytosol] <-> GMP [mitochondrion] | several | - | (Rhimi1_1_209007 and Rhimi1_1_298977) or Rhimi1_1_203500 or (Rhimi1_1_228617 and Rhimi1_1_251811 and Rhimi1_1_236630) | -
RXN-7609 | GMP + H2O -> guanosine + phosphate | cytosol | 3.1.3.5 | Rhimi1_1_189967 | -
UREIDOGLYCOLATE-HYDROLASE-RXN | S-(-)-ureidoglycolate + H2O -> 2 ammonia + CO2 + glyoxylate | cytosol | 3.5.3.19 | Rhimi1_1_135437 | -
GLYOXYLATE-REDUCTASE-NADP+-RXN | glyoxylate + NADPH + H+ -> glycolate + NADP+ | cytosol | 1.1.1.79 | Rhimi1_1_205983 or Rhimi1_1_203635 or Rhimi1_1_239459 | -
RXN2T-139 | glyoxylate + H+ <-> CO2 + formaldehyde | cytosol | 4.1.1.1 | Rhimi1_1_218849 | -
SARCOX-RXN | oxygen + sarcosine + H2O <-> formaldehyde + glycine + hydrogen peroxide | cytosol | 1.5.3.1 | Rhimi1_1_201001 | -
LTAA-RXN | L-allo-threonine <-> acetaldehyde + glycine | cytosol | 4.1.2.5 | Rhimi1_1_290447 and Rhimi1_1_211606 and Rhimi1_1_281824 | -
RXN2T-138 | 2-deoxy-alpha-D-ribose 5-phosphate <-> acetaldehyde + D-glyceraldehyde-3-phosphate | cytosol | 4.1.2.4 | Rhimi1_1_208448 or Rhimi1_1_310302 | -
RXN-3443 | D-glyceraldehyde-3-phosphate + NAD+ + H2O -> 3-phospho-D-glycerate + NADH + 2 H+ | cytosol | 1.2.1.3 | Rhimi1_1_229942 | -
ALANINE-GLYOXYLATE AMINOTRANSFERASE | glyoxylate + L-alanine -> glycine + pyruvate | cytosol | 2.6.1.44 | Rhimi1_1_13478 | -
RXN-6902 | 4-aminobutyrate + pyruvate <-> L-alanine + succinate semialdehyde | cytosol | 2.6.1.- | Rhimi1_1_224398 or Rhimi1_1_224398 or Rhimi1_1_208137 | -
ALARACECAT-RXN | L-alanine <-> D-alanine | cytosol | 5.1.1.1 | Rhimi1_1_286459 | -
TRANS-RXN2T-268 | D-alanine [cytosol] -> D-alanine [mitochondrion] | several | - | Rhimi1_1_271485 | -
RXN2T-453 | D-alanine + oxygen + H2O -> ammonia + hydrogen peroxide + H+ + pyruvate | mitochondrion | 1.4.3.3 | Rhimi1_1_259218 and Rhimi1_1_234485 | -
PYRUVATE-CARBOXYLASE-RXN | ATP + bicarbonate + pyruvate <-> ADP + oxaloacetate + H+ + phosphate | mitochondrion | 6.4.1.1 | Rhimi1_1_295779 | -
TRANS-RXN2T-274 | L-alanine [cytosol] -> L-alanine [mitochondrion] | several | - | Rhimi1_1_271485 | -
RXN2T-106 | 2-oxo-4-methylthiobutanoate + L-alanine -> L-methionine + pyruvate | mitochondrion | 2.6.1.5 | - | -
TRANS-RXN2T-273 | L-methionine [mitochondrion] -> L-methionine [cytosol] | several | - | Rhimi1_1_271485 | -
TRANS-RXN2T-215 | H+ [cytosol] + pyruvate [cytosol] -> H+ [mitochondrion] + pyruvate [mitochondrion] | several | - | Rhimi1_1_42608 | -
3-HYDROXYBUTYRATE-DEHYDROGENASE-RXN | (R)-3-hydroxybutanoate + NAD+ <-> acetoacetate + NADH + H+ | cytosol | 1.1.1.30 | Rhimi1_1_197754 | -
ACETOACETATE--COA-LIGASE-RXN | acetoacetate + ATP + CoA -> acetoacetyl-CoA + AMP + diphosphate | cytosol | 6.2.1.16 | Rhimi1_1_291594 | -
NAD-KIN-RXN | ATP + NAD+ -> ADP + NADP+ + H+ | cytosol | 2.7.1.23 | Rhimi1_1_234514 or Rhimi1_1_12549 | -
RXN-7929 | (3S)-citryl-CoA <-> acetyl-CoA + oxaloacetate | cytosol | 4.1.3.34 | Rhimi1_1_195755 | -
ACETYL-COA-CARBOXYLTRANSFER-RXN | acetyl-CoA + ATP + bicarbonate <-> ADP + malonyl-CoA + H+ + phosphate | cytosol | 6.4.1.2 | Rhimi1_1_211889 or Rhimi1_1_248289 or Rhimi1_1_248289 | -
RXN2T-279 | arachidoyl-CoA + malonyl-CoA + NADPH + 4 H+ -> CO2 + CoA + behenyl CoA + NADP+ + H2O | cytosol | 2.3.1.119 | Rhimi1_1_209189 | -
RXN2T-314 | malonyl-CoA + NADPH + 4 H+ + stearoyl-CoA -> CO2 + CoA + arachidoyl-CoA + NADP+ + H2O | cytosol | 2.3.1.119 | Rhimi1_1_209189 or (Rhimi1_1_12861 and Rhimi1_1_208929) | -
RXN2T-197 | arachidoyl-CoA + H2O -> arachidate + CoA + H+ | cytosol | 3.1.2.20 | Rhimi1_1_279310 and Rhimi1_1_232380 | -
RXN2T-128 | arachidate + ATP + CoA -> AMP + arachidoyl-CoA + diphosphate | cytosol | 6.2.1.3 | Rhimi1_1_238280 | -
RXN2T-280 | arachidoyl-CoA + 1-linoleneoyl-2-lyso-phosphatidate -> CoA + 1-18:0-2-20:4-phosphatidate | cytosol | 2.3.1.51 | (Rhimi1_1_284810 and Rhimi1_1_234024) or (Rhimi1_1_198584 and Rhimi1_1_202117) or Rhimi1_1_227535 or Rhimi1_1_281464 or Rhimi1_1_195574 or Rhimi1_1_243028 | -
RXN2T-363 | 1-18:0-2-20:4-phosphatidate + 1-20:0-2-18:0-diacylglycerol <-> 1-linoleneoyl-2-lyso-phosphatidate + 1-16:0-2-18:0-3-24:0-triacylglycerol | cytosol | 2.3.1.158 | Rhimi1_1_247358 | -
RXN2T-285 | 1-linoleneoyl-2-lyso-phosphatidate + palmitoyl-CoA -> CoA + 1-18:3-2-16:0-phosphatidate | cytosol | 2.3.1.51 | (Rhimi1_1_284810 and Rhimi1_1_234024) or (Rhimi1_1_198584 and Rhimi1_1_202117) or Rhimi1_1_227535 or Rhimi1_1_281464 or Rhimi1_1_195574 or Rhimi1_1_243028 | -
RXN2T-355 | 1-18:3-2-16:0-phosphatidate + 1-20:0-2-18:0-diacylglycerol <-> 1-stearoylglycerol 3-phosphate + 1-18:0-2-18:1-3-18:2-triacylglycerol | cytosol | 2.3.1.158 | Rhimi1_1_247358 | -
RXN2T-286 | 1-stearoylglycerol 3-phosphate + palmitoyl-CoA -> CoA + 1-16:0-2-18:0-phosphatidate | cytosol | 2.3.1.51 | (Rhimi1_1_284810 and Rhimi1_1_234024) or (Rhimi1_1_198584 and Rhimi1_1_202117) or Rhimi1_1_227535 or Rhimi1_1_281464 or Rhimi1_1_195574 or Rhimi1_1_243028 | -
RXN2T-362 | 1-16:0-2-18:0-phosphatidate + 1-20:0-2-18:0-diacylglycerol <-> 1-stearoylglycerol 3-phosphate + 1-16:0-2-18:0-3-20:0-triacylglycerol | cytosol | 2.3.1.158 | Rhimi1_1_247358 | -
RXN2T-294 | linoleoyl-CoA + 1-stearoylglycerol 3-phosphate -> CoA + 1-18:1-2-18:1-phosphatidate | cytosol | 2.3.1.51 | (Rhimi1_1_284810 and Rhimi1_1_234024) or (Rhimi1_1_198584 and Rhimi1_1_202117) or Rhimi1_1_227535 or Rhimi1_1_281464 or Rhimi1_1_195574 or Rhimi1_1_243028 | -
RXN2T-387 | 1-18:1-2-18:1-phosphatidate + 1-18:1-2-18:1-diacylglycerol <-> 1-16:0-2-18:1-3-18:3-triacylglycerol + 1-arachadoylglycerol 3-phosphate | cytosol | 2.3.1.158 | Rhimi1_1_247358 | -
RXN2T-228 | 1-16:0-2-18:1-3-18:3-triacylglycerol + H2O -> 1-18:3-2-16:0-diacylglycerol + oleate + H+ | cytosol | 3.1.1.3 | Rhimi1_1_261951 or Rhimi1_1_248514 or Rhimi1_1_187164 or Rhimi1_1_243519 or Rhimi1_1_263260 | -
RXN2T-239 | 1-18:3-2-16:0-diacylglycerol + H2O -> mono-lineleolein + palmitate + H+ | cytosol | 3.1.1.- | - | -
RXN2T-260 | mono-lineleolein + H2O -> glycerol + alpha-linolenate + H+ | cytosol | 3.1.1.23 | Rhimi1_1_196454 | -
GLYCEROL-DEHYDROGENASE-NADP+-RXN | glycerol + NADP+ <-> D-glyceraldehyde + NADPH + H+ | cytosol | 1.1.1.72 | Rhimi1_1_272259 or Rhimi1_1_16204 or Rhimi1_1_244993 or Rhimi1_1_207038 | -
RXN-8631 | fructose-1-phosphate <-> dihydroxyacetone phosphate + D-glyceraldehyde | cytosol | 4.1.2.13 | Rhimi1_1_284892 | -
RXN2T-491 | dihydroxyacetone phosphate + NADPH + H+ -> sn-glycerol-3-phosphate + NADP+ | cytosol | 1.1.1.94 | Rhimi1_1_39178 and Rhimi1_1_208569 and Rhimi1_1_222441 | -
PhosphoglycerolComposition | 0.07 3-phospho-L-serine + 0.1 1D-myo-inositol (1)-monophosphate + 1.15 sn-glycerol-3-phosphate + 1.26 linoleate + 0.16 alpha-linolenate + 0.34 oleate + 0.46 palmitate + 0.52 phosphoryl-choline + 0.3 phosphoryl-ethanolamine + 0.07 stearate -> Phosphoglycerides_bm | cytosol | - | - | -
LipidComposition | 0.82 Phosphoglycerides_bm + 0.18 Triacylglycerols_bm -> Lipids_bm | cytosol | - | - | -
FullBiomassComposition | 48 ATP + 0.35 Carbohydrates_bm + 0.01 Deoxynucleotides_bm + FADH2 + 0.1082 Lipids_bm + 0.46 POLYPEPTIDE_bm + 0.06 Ribonucleotides_bm + 0.00335 SPHINGOLIPIDS_bm + 0.0084 Secondary-Metabolites_bm + 48 H2O -> 48 ADP + FAD + 48 phosphate | cytosol | - | - | -
biomass | 48 ATP + 0.35 Carbohydrates_bm + 0.01 Deoxynucleotides_bm + FADH2 + 0.1116 Lipids_bm + 0.46 POLYPEPTIDE_bm + 0.06 Ribonucleotides_bm + 0.0084 Sterols_bm + 48 H2O -> 48 ADP + FAD + FUNGAL_BIOMASS + 48 phosphate | cytosol | - | - | -
TriacylglycerideComposition | sn-glycerol-3-phosphate + 1.05 linoleate + 0.15 alpha-linolenate + 0.9 oleate + 0.6 palmitate + 0.3 stearate -> Triacylglycerols_bm | cytosol | - | - | -
RXN2T-267 | 1-16:0-2-18:1-CDP-diacylglycerol + sn-glycerol-3-phosphate -> CMP + phosphatidylglycerophosphate (hexadecanoyl-oleoyl, C16:0-C18:1) + H+ | cytosol | 2.7.8.5 | Rhimi1_1_201374 | -
RXN2T-193 | phosphatidylglycerophosphate (hexadecanoyl-oleoyl, C16:0-C18:1) + H2O -> 1-18:1-2-16:0-phosphatidylglycerol + phosphate | cytosol | 3.1.3.27 | Rhimi1_1_225703 | -
RXN2T-369 | 1-18:1-2-16:0-phosphatidylglycerol + 1-20:0-2-18:0-diacylglycerol <-> 1-18:1-lysophosphatidylglycerol + 1-16:0-2-18:0-3-20:0-triacylglycerol | cytosol | 2.3.1.158 | Rhimi1_1_247358 | -
RXN2T-221 | 1-16:0-2-18:0-3-20:0-triacylglycerol + H2O -> 1-20:0-2-18:0-diacylglycerol + palmitate + H+ | cytosol | 3.1.1.3 | Rhimi1_1_261951 or Rhimi1_1_248514 or Rhimi1_1_187164 or Rhimi1_1_243519 or Rhimi1_1_263260 | -
RXN2T-233 | 1-20:0-2-18:0-diacylglycerol + H2O -> glycerol 1-arachidate + H+ + stearate | cytosol | 3.1.1.- | - | -
RXN2T-258 | glycerol 1-arachidate + H2O -> arachidate + glycerol + H+ | cytosol | 3.1.1.23 | Rhimi1_1_196454 | -
RXN2T-515 | arachidate + NADH + oxygen + H+ -> 20-hydroxyicosanoate + NAD+ + H2O | cytosol | - | - | -
SphingolipidComposition | 0.45 omega-hydroxy tetracosanoate + 0.03 18-hydroxystearate + 0.36 20-hydroxyicosanoate + 1.13 1D-myo-inositol (1)-monophosphate + 0.6 sphinganine + 0.03 linoleate + 0.01 alpha-linolenate + 0.04 oleate + 0.09 palmitate + 0.04 4-hydroxysphinganine + 0.48 sphingosine + 0.07 stearate + 0.01 lignocerate -> SPHINGOLIPIDS_bm | cytosol | - | - | -
TRANS-RXN2T-310 | 20-hydroxyicosanoate [cytosol] <-> 20-hydroxyicosanoate [Golgi apparatus] | several | - | Rhimi1_1_262273 | -
TRANS-RXN2T-328 | arachidate [cytosol] <-> arachidate [Golgi apparatus] | several | - | Rhimi1_1_262273 | -
GLYCEROL 2-DEHYDROGENASE (NADP+) | glycerol + NADP+ -> dihydroxy-acetone + NADPH + H+ | cytosol | 1.1.1.156 | Rhimi1_1_217285 or Rhimi1_1_78225 | -
GLYCERONE-KINASE-RXN | ATP + dihydroxy-acetone -> ADP + dihydroxyacetone phosphate + H+ | cytosol | 2.7.1.29 | Rhimi1_1_307873 | -
RXN2T-124 | ATP + CoA + stearate -> AMP + diphosphate + stearoyl-CoA | cytosol | 6.2.1.3 | Rhimi1_1_238280 | -
RXN2T-107 | oxygen + stearoyl-CoA -> trans-2,3-stearoyl-CoA + hydrogen peroxide | cytosol | 1.3.3.6 | - | -
RXN2T-457 | trans-2,3-stearoyl-CoA + NADPH <-> oleoyl-CoA + NADP+ + H+ | cytosol | 1.3.1.38 | Rhimi1_1_309635 | -
RXN2T-125 | ATP + CoA + oleate <-> AMP + oleoyl-CoA + diphosphate | cytosol | 6.2.1.3 | Rhimi1_1_238280 | -
RXN2T-200 | oleoyl-CoA + H2O -> CoA + oleate + H+ | cytosol | 3.1.2.20 | Rhimi1_1_279310 and Rhimi1_1_232380 | -
TRANS-RXN2T-321 | oleate [cytosol] <-> oleate [Golgi apparatus] | several | - | Rhimi1_1_262273 | -
RXN2T-278 | oleoyl-CoA + sphingosine -> CoA + sphing-4-enine-18:1-ceramide + H+ | cytosol | 2.3.1.24 | Rhimi1_1_281527 or Rhimi1_1_280470 | -
RXN2T-160 | sphing-4-enine-18:1-ceramide + H2O -> oleate + sphingosine | cytosol | 3.5.1.23 | Rhimi1_1_235903 | -
RXN2T-297 | oleoyl-CoA + 1-oleyl-2-lyso-phosphatidate -> CoA + 1-18:1-2-18:1-phosphatidate | cytosol | 2.3.1.51 | (Rhimi1_1_284810 and Rhimi1_1_234024) or (Rhimi1_1_198584 and Rhimi1_1_202117) or Rhimi1_1_227535 or Rhimi1_1_281464 or Rhimi1_1_195574 or Rhimi1_1_243028 | -
RXN2T-393 | 1-18:1-2-18:1-phosphatidate + 1-18:0-2-18:1-diacylglycerol <-> 1-16:0-2-18:1-3-18:2-triacylglycerol + 1-arachadoylglycerol 3-phosphate | cytosol | 2.3.1.158 | Rhimi1_1_247358 | -
RXN2T-223 | 1-16:0-2-18:1-3-18:2-triacylglycerol + H2O -> 1-18:3-2-18:0-diacylglycerol + palmitate + H+ | cytosol | 3.1.1.3 | Rhimi1_1_261951 or Rhimi1_1_248514 or Rhimi1_1_187164 or Rhimi1_1_243519 or Rhimi1_1_263260 | -
RXN2T-235 | 1-18:3-2-18:0-diacylglycerol + H2O -> mono-lineleolein + H+ + stearate | cytosol | 3.1.1.- | - | -
RXN2T-511 | NADH + oxygen + H+ + stearate -> 18-hydroxystearate + NAD+ + H2O | cytosol | - | - | -
TRANS-RXN2T-311 | 18-hydroxystearate [cytosol] <-> 18-hydroxystearate [Golgi apparatus] | several | - | Rhimi1_1_262273 | -
TRANS-RXN2T-319 | stearate [cytosol] <-> stearate [Golgi apparatus] | several | - | Rhimi1_1_262273 | -
RXN2T-236 | 1-18:3-2-18:0-diacylglycerol + H2O -> mono-linolein + oleate + H+ | cytosol | 3.1.1.- | - | -
RXN2T-261 | mono-linolein + H2O -> glycerol + linoleate + H+ | cytosol | 3.1.1.23 | Rhimi1_1_196454 | -
RXN2T-127 | ATP + CoA + linoleate <-> AMP + linoleoyl-CoA + diphosphate | cytosol | 6.2.1.3 | Rhimi1_1_238280 | -
RXN2T-199 | linoleoyl-CoA + H2O -> CoA + linoleate + H+ | cytosol | 3.1.2.20 | Rhimi1_1_279310 and Rhimi1_1_232380 | -
TRANS-RXN2T-323 | linoleate [cytosol] <-> linoleate [Golgi apparatus] | several | - | Rhimi1_1_262273 | -
RXN2T-293 | linoleoyl-CoA + 1-linoleneoyl-2-lyso-phosphatidate -> CoA + 1-18:2-2-18:3-phosphatidate | cytosol | 2.3.1.51 | (Rhimi1_1_284810 and Rhimi1_1_234024) or (Rhimi1_1_198584 and Rhimi1_1_202117) or Rhimi1_1_227535 or Rhimi1_1_281464 or Rhimi1_1_195574 or Rhimi1_1_243028 | -
RXN2T-190 | 1-18:2-2-18:3-phosphatidate + H2O -> 1-18:3-2-18:2-diacylglycerol + phosphate | cytosol | 3.1.3.4 | Rhimi1_1_256795 or Rhimi1_1_265370 | -
RXN2T-254 | 1-18:3-2-18:2-diacylglycerol + H2O -> mono-linolein + alpha-linolenate + H+ | cytosol | 3.1.1.- | - | -
RXN2T-126 | ATP + CoA + alpha-linolenate <-> AMP + linoleneoyl-CoA + diphosphate | cytosol | 6.2.1.3 | Rhimi1_1_238280 | -
RXN2T-198 | linoleneoyl-CoA + H2O -> CoA + alpha-linolenate + H+ | cytosol | 3.1.2.20 | Rhimi1_1_279310 and Rhimi1_1_232380 | -
TRANS-RXN2T-322 | alpha-linolenate [cytosol] <-> alpha-linolenate [Golgi apparatus] | several | - | Rhimi1_1_262273 | -
RXN2T-288 | linoleneoyl-CoA + 1-oleyl-2-lyso-phosphatidate -> CoA + 1-18:1-2-18:3-phosphatidate | cytosol | 2.3.1.51 | (Rhimi1_1_284810 and Rhimi1_1_234024) or (Rhimi1_1_198584 and Rhimi1_1_202117) or Rhimi1_1_227535 or Rhimi1_1_281464 or Rhimi1_1_195574 or Rhimi1_1_243028 | -
RXN2T-352 | 1-18:1-2-18:3-phosphatidate + 1-20:0-2-18:0-diacylglycerol <-> 1-arachadoylglycerol 3-phosphate + 1-18:0-2-18:1-3-18:3-triacylglycerol | cytosol | 2.3.1.158 | Rhimi1_1_247358 | -
RXN2T-281 | 1-arachadoylglycerol 3-phosphate + stearoyl-CoA -> CoA + 1-20:0-2-18:0-phosphatidate | cytosol | 2.3.1.51 | (Rhimi1_1_284810 and Rhimi1_1_234024) or (Rhimi1_1_198584 and Rhimi1_1_202117) or Rhimi1_1_227535 or Rhimi1_1_281464 or Rhimi1_1_195574 or Rhimi1_1_243028 | -
RXN2T-192 | 1-20:0-2-18:0-phosphatidate + H2O -> 1-20:0-2-18:0-diacylglycerol + phosphate | cytosol | 3.1.3.4 | Rhimi1_1_256795 or Rhimi1_1_265370 | -
RXN2T-234 | 1-20:0-2-18:0-diacylglycerol + H2O -> arachidate + glycerol 1-stearate + H+ | cytosol | 3.1.1.- | - | -
RXN2T-259 | glycerol 1-stearate + H2O -> glycerol + H+ + stearate | cytosol | 3.1.1.23 | Rhimi1_1_196454 | -
RXN2T-315 | arachidoyl-CoA + 1-20:0-2-18:0-diacylglycerol -> CoA + 1-16:0-2-18:0-3-24:0-triacylglycerol | cytosol | 2.3.1.20 | (Rhimi1_1_196982 and Rhimi1_1_204776) or Rhimi1_1_204501 | -
RXN2T-202 | 1-16:0-2-18:0-3-24:0-triacylglycerol + H2O -> arachidate + 1-20:0-2-18:0-diacylglycerol + H+ | cytosol | 3.1.1.3 | Rhimi1_1_261951 or Rhimi1_1_248514 or Rhimi1_1_187164 or Rhimi1_1_243519 or Rhimi1_1_263260 | -
RXN2T-322 | 1-20:0-2-18:0-diacylglycerol + palmitoyl-CoA -> CoA + 1-16:0-2-18:0-3-20:0-triacylglycerol | cytosol | 2.3.1.20 | (Rhimi1_1_196982 and Rhimi1_1_204776) or Rhimi1_1_204501 | -
RXN2T-222 | 1-16:0-2-18:0-3-20:0-triacylglycerol + H2O -> arachidate + 1-16:0-2-18:0-diacylglycerol + H+ | cytosol | 3.1.1.3 | Rhimi1_1_261951 or Rhimi1_1_248514 or Rhimi1_1_187164 or Rhimi1_1_243519 or Rhimi1_1_263260 | -
RXN2T-241 | 1-16:0-2-18:0-diacylglycerol + H2O -> glycerol 1-palmitate + H+ + stearate | cytosol | 3.1.1.- | - | -
RXN2T-262 | glycerol 1-palmitate + H2O -> glycerol + palmitate + H+ | cytosol | 3.1.1.23 | Rhimi1_1_196454 | -
TRANS-RXN2T-320 | palmitate [cytosol] <-> palmitate [Golgi apparatus] | several | - | Rhimi1_1_262273 | -
RXN2T-242 | 1-16:0-2-18:0-diacylglycerol + H2O -> glycerol 1-stearate + palmitate + H+ | cytosol | 3.1.1.- | - | -
RXN2T-326 | lignoceroyl-coa + 1-16:0-2-18:0-diacylglycerol -> CoA + 1-16:0-2-18:0-3-24:0-triacylglycerol | cytosol | 2.3.1.20 | (Rhimi1_1_196982 and Rhimi1_1_204776) or Rhimi1_1_204501 | -
RXN2T-203 | 1-16:0-2-18:0-3-24:0-triacylglycerol + H2O -> 1-16:0-2-18:0-diacylglycerol + H+ + lignocerate | cytosol | 3.1.1.3 | Rhimi1_1_261951 or Rhimi1_1_248514 or Rhimi1_1_187164 or Rhimi1_1_243519 or Rhimi1_1_263260 | -
RXN2T-327 | linoleneoyl-CoA + 1-16:0-2-18:0-diacylglycerol -> CoA + 1-16:0-2-18:1-3-18:2-triacylglycerol | cytosol | 2.3.1.20 | (Rhimi1_1_196982 and Rhimi1_1_204776) or Rhimi1_1_204501 | -
RXN2T-224 | 1-16:0-2-18:1-3-18:2-triacylglycerol + H2O -> 1-18:3-2-16:0-diacylglycerol + H+ + stearate | cytosol | 3.1.1.3 | Rhimi1_1_261951 or Rhimi1_1_248514 or Rhimi1_1_187164 or Rhimi1_1_243519 or Rhimi1_1_263260 | -
RXN2T-240 | 1-18:3-2-16:0-diacylglycerol + H2O -> glycerol 1-palmitate + alpha-linolenate + H+ | cytosol | 3.1.1.- | - | -
RXN2T-316 | arachidoyl-CoA + 1-18:3-2-16:0-diacylglycerol -> CoA + 1-18:0-2-18:1-3-18:2-triacylglycerol | cytosol | 2.3.1.20 | (Rhimi1_1_196982 and Rhimi1_1_204776) or Rhimi1_1_204501 | -
RXN2T-214 | 1-18:0-2-18:1-3-18:2-triacylglycerol + H2O -> 1-18:3-2-18:0-diacylglycerol + H+ + stearate | cytosol | 3.1.1.3 | Rhimi1_1_261951 or Rhimi1_1_248514 or Rhimi1_1_187164 or Rhimi1_1_243519 or Rhimi1_1_263260 | -
RXN2T-237 | 1-18:3-2-18:0-diacylglycerol + H2O -> glycerol 1-stearate + alpha-linolenate + H+ | cytosol | 3.1.1.- | - | -
RXN2T-238 | 1-18:3-2-18:0-diacylglycerol + H2O -> mono-olein + linoleate + H+ | cytosol | 3.1.1.- | - | -
RXN2T-263 | mono-olein + H2O -> glycerol + oleate + H+ | cytosol | 3.1.1.23 | Rhimi1_1_196454 | -
RXN2T-317 | 1-18:3-2-18:0-diacylglycerol + stearoyl-CoA -> CoA + 1-18:0-2-18:1-3-18:2-triacylglycerol | cytosol | 2.3.1.20 | (Rhimi1_1_196982 and Rhimi1_1_204776) or Rhimi1_1_204501 | -
RXN2T-215 | 1-18:0-2-18:1-3-18:2-triacylglycerol + H2O -> arachidate + 1-18:3-2-16:0-diacylglycerol + H+ | cytosol | 3.1.1.3 | Rhimi1_1_261951 or Rhimi1_1_248514 or Rhimi1_1_187164 or Rhimi1_1_243519 or Rhimi1_1_263260 | -
RXN2T-318 | 1-18:3-2-16:0-diacylglycerol + stearoyl-CoA -> CoA + 1-16:0-2-18:1-3-18:2-triacylglycerol | cytosol | 2.3.1.20 | (Rhimi1_1_196982 and Rhimi1_1_204776) or Rhimi1_1_204501 | -
RXN2T-225 | 1-16:0-2-18:1-3-18:2-triacylglycerol + H2O -> 1-16:0-2-18:0-diacylglycerol + alpha-linolenate + H+ | cytosol | 3.1.1.3 | Rhimi1_1_261951 or Rhimi1_1_248514 or Rhimi1_1_187164 or Rhimi1_1_243519 or Rhimi1_1_263260 | -
RXN2T-338 | oleoyl-CoA + 1-16:0-2-18:0-diacylglycerol -> CoA + 1-16:0-2-18:0-3-18:1-triacylglycerol | cytosol | 2.3.1.20 | (Rhimi1_1_196982 and Rhimi1_1_204776) or Rhimi1_1_204501 | -
RXN2T-218 | 1-16:0-2-18:0-3-18:1-triacylglycerol + H2O -> 1-16:0-2-18:0-diacylglycerol + oleate + H+ | cytosol | 3.1.1.3 | Rhimi1_1_261951 or Rhimi1_1_248514 or Rhimi1_1_187164 or Rhimi1_1_243519 or Rhimi1_1_263260 | -
RXN2T-380 | 1-18:0-2-20:4-phosphatidate + 1-16:0-2-18:0-diacylglycerol <-> 1-stearoylglycerol 3-phosphate + 1-18:0-2-18:1-3-18:2-triacylglycerol | cytosol | 2.3.1.158 | Rhimi1_1_247358 | -
RXN2T-302 | linoleneoyl-CoA + 1-stearoylglycerol 3-phosphate -> CoA + 1-18:1-2-18:2-phosphatidate | cytosol | 2.3.1.51 | (Rhimi1_1_284810 and Rhimi1_1_234024) or (Rhimi1_1_198584 and Rhimi1_1_202117) or Rhimi1_1_227535 or Rhimi1_1_281464 or Rhimi1_1_195574 or Rhimi1_1_243028 | -
RXN2T-353 | 1-18:1-2-18:2-phosphatidate + 1-20:0-2-18:0-diacylglycerol <-> 1-arachadoylglycerol 3-phosphate + 1-18:0-2-18:1-3-18:2-triacylglycerol | cytosol | 2.3.1.158 | Rhimi1_1_247358 | -
RXN2T-289 | linoleneoyl-CoA + 1-arachadoylglycerol 3-phosphate -> CoA + 1-18:0-2-20:4-phosphatidate | cytosol | 2.3.1.51 | (Rhimi1_1_284810 and Rhimi1_1_234024) or (Rhimi1_1_198584 and Rhimi1_1_202117) or Rhimi1_1_227535 or Rhimi1_1_281464 or Rhimi1_1_195574 or Rhimi1_1_243028 | -
RXN2T-377 | 1-18:0-2-20:4-phosphatidate + 1-18:3-2-16:0-diacylglycerol <-> 1-18:0-2-18:2-3-18:3-triacylglycerol + 1-oleyl-2-lyso-phosphatidate | cytosol | 2.3.1.158 | Rhimi1_1_247358 | -
RXN2T-204 | 1-18:0-2-18:2-3-18:3-triacylglycerol + H2O -> 1-18:3-2-18:0-diacylglycerol + linoleate + H+ | cytosol | 3.1.1.3 | Rhimi1_1_261951 or Rhimi1_1_248514 or Rhimi1_1_187164 or Rhimi1_1_243519 or Rhimi1_1_263260 | -
RXN2T-323 | 1-18:3-2-18:0-diacylglycerol + palmitoyl-CoA -> CoA + 1-16:0-2-18:1-3-18:2-triacylglycerol | cytosol | 2.3.1.20 | (Rhimi1_1_196982 and Rhimi1_1_204776) or Rhimi1_1_204501 | -
RXN2T-226 | 1-16:0-2-18:1-3-18:2-triacylglycerol + H2O -> 1-16:0-2-18:2-diacylglycerol + oleate + H+ | cytosol | 3.1.1.3 | Rhimi1_1_261951 or Rhimi1_1_248514 or Rhimi1_1_187164 or Rhimi1_1_243519 or Rhimi1_1_263260 | -
RXN2T-243 | 1-16:0-2-18:2-diacylglycerol + H2O -> mono-linolein + palmitate + H+ | cytosol | 3.1.1.- | - | -
RXN2T-244 | 1-16:0-2-18:2-diacylglycerol + H2O -> glycerol 1-palmitate + linoleate + H+ | cytosol | 3.1.1.- | - | -
RXN2T-332 | linoleoyl-CoA + 1-16:0-2-18:2-diacylglycerol -> CoA + 1-16:0-2-18:1-3-18:3-triacylglycerol | cytosol | 2.3.1.20 | (Rhimi1_1_196982 and Rhimi1_1_204776) or Rhimi1_1_204501 | -
RXN2T-229 | 1-16:0-2-18:1-3-18:3-triacylglycerol + H2O -> 1-16:0-2-18:2-diacylglycerol + linoleate + H+ | cytosol | 3.1.1.3 | Rhimi1_1_261951 or Rhimi1_1_248514 or Rhimi1_1_187164 or Rhimi1_1_243519 or Rhimi1_1_263260 | -
RXN2T-339 | oleoyl-CoA + 1-16:0-2-18:2-diacylglycerol -> CoA + 1-16:0-2-18:1-3-18:2-triacylglycerol | cytosol | 2.3.1.20 | (Rhimi1_1_196982 and Rhimi1_1_204776) or Rhimi1_1_204501 | -
RXN2T-227 | 1-16:0-2-18:1-3-18:2-triacylglycerol + H2O -> 1-16:0-2-18:1-diacylglycerol + linoleate + H+ | cytosol | 3.1.1.3 | Rhimi1_1_261951 or Rhimi1_1_248514 or Rhimi1_1_187164 or Rhimi1_1_243519 or Rhimi1_1_263260 | -
RXN2T-256 | 1-16:0-2-18:1-diacylglycerol + H2O -> mono-olein + palmitate + H+ | cytosol | 3.1.1.- | - | -
RXN2T-257 | 1-16:0-2-18:1-diacylglycerol + H2O -> glycerol 1-palmitate + oleate + H+ | cytosol | 3.1.1.- | - | -
RXN2T-264 | CDP-choline + 1-16:0-2-18:1-diacylglycerol -> CMP + 1-16:0-2-18:1-phosphatidylcholine + H+ | cytosol | 2.7.8.2 | Rhimi1_1_80881 or Rhimi1_1_210628 | -
RXN2T-172 | 1-16:0-2-18:1-phosphatidylcholine + H2O -> 1-16:0-2-18:1-diacylglycerol + phosphoryl-choline + H+ | cytosol | 3.1.4.3 | (Rhimi1_1_259504 and Rhimi1_1_63749) or (Rhimi1_1_204097 and Rhimi1_1_204159) | -
RXN2T-321 | 1-16:0-2-18:1-diacylglycerol + stearoyl-CoA -> CoA + 1-16:0-2-18:0-3-18:1-triacylglycerol | cytosol | 2.3.1.20 | (Rhimi1_1_196982 and Rhimi1_1_204776) or Rhimi1_1_204501 | -
RXN2T-219 | 1-16:0-2-18:0-3-18:1-triacylglycerol + H2O -> 1-18:0-2-18:1-diacylglycerol + palmitate + H+ | cytosol | 3.1.1.3 | Rhimi1_1_261951 or Rhimi1_1_248514 or Rhimi1_1_187164 or Rhimi1_1_243519 or Rhimi1_1_263260 | -
RXN2T-252 | 1-18:0-2-18:1-diacylglycerol + H2O -> mono-olein + H+ + stearate | cytosol | 3.1.1.- | - | -
RXN2T-253 | 1-18:0-2-18:1-diacylglycerol + H2O -> glycerol 1-stearate + oleate + H+ | cytosol | 3.1.1.- | - | -
RXN2T-325 | 1-18:0-2-18:1-diacylglycerol + palmitoyl-CoA -> CoA + 1-16:0-2-18:0-3-18:1-triacylglycerol | cytosol | 2.3.1.20 | (Rhimi1_1_196982 and Rhimi1_1_204776) or Rhimi1_1_204501 | -
RXN2T-220 | 1-16:0-2-18:0-3-18:1-triacylglycerol + H2O -> 1-16:0-2-18:1-diacylglycerol + H+ + stearate | cytosol | 3.1.1.3 | Rhimi1_1_261951 or Rhimi1_1_248514 or Rhimi1_1_187164 or Rhimi1_1_243519 or Rhimi1_1_263260 | -
RXN2T-330 | linoleneoyl-CoA + 1-16:0-2-18:1-diacylglycerol -> CoA + 1-16:0-2-18:1-3-18:3-triacylglycerol | cytosol | 2.3.1.20 | (Rhimi1_1_196982 and Rhimi1_1_204776) or Rhimi1_1_204501 | -
RXN2T-230 | 1-16:0-2-18:1-3-18:3-triacylglycerol + H2O -> 1-18:3-2-18:1-diacylglycerol + palmitate + H+ | cytosol | 3.1.1.3 | Rhimi1_1_261951 or Rhimi1_1_248514 or Rhimi1_1_187164 or Rhimi1_1_243519 or Rhimi1_1_263260 | -
RXN2T-245 | 1-18:3-2-18:1-diacylglycerol + H2O -> mono-lineleolein + oleate + H+ | cytosol | 3.1.1.- | - | -
RXN2T-246 | 1-18:3-2-18:1-diacylglycerol + H2O -> mono-olein + alpha-linolenate + H+ | cytosol | 3.1.1.- | - | -
RXN2T-247 | 1-18:3-2-18:1-diacylglycerol + H2O -> mono-linolein + linoleate + H+ | cytosol | 3.1.1.- | - | -
RXN2T-319 | 1-18:3-2-18:1-diacylglycerol + stearoyl-CoA -> CoA + 1-18:0-2-18:1-3-18:3-triacylglycerol | cytosol | 2.3.1.20 | (Rhimi1_1_196982 and Rhimi1_1_204776) or Rhimi1_1_204501 | -
RXN2T-209 | 1-18:0-2-18:1-3-18:3-triacylglycerol + H2O -> 1-18:3-2-18:0-diacylglycerol + oleate + H+ | cytosol | 3.1.1.3 | Rhimi1_1_261951 or Rhimi1_1_248514 or Rhimi1_1_187164 or Rhimi1_1_243519 or Rhimi1_1_263260 | -
RXN2T-331 | linoleoyl-CoA + 1-18:3-2-18:0-diacylglycerol -> CoA + 1-18:0-2-18:2-3-18:3-triacylglycerol | cytosol | 2.3.1.20 | (Rhimi1_1_196982 and Rhimi1_1_204776) or Rhimi1_1_204501 | -
RXN2T-205 | 1-18:0-2-18:2-3-18:3-triacylglycerol + H2O -> 1-18:3-2-18:1-diacylglycerol + oleate + H+ | cytosol | 3.1.1.3 | Rhimi1_1_261951 or Rhimi1_1_248514 or Rhimi1_1_187164 or Rhimi1_1_243519 or Rhimi1_1_263260 | -
RXN2T-324 | 1-18:3-2-18:1-diacylglycerol + palmitoyl-CoA -> CoA + 1-16:0-2-18:1-3-18:3-triacylglycerol | cytosol | 2.3.1.20 | (Rhimi1_1_196982 and Rhimi1_1_204776) or Rhimi1_1_204501 | -
RXN2T-231 | 1-16:0-2-18:1-3-18:3-triacylglycerol + H2O -> 1-16:0-2-18:1-diacylglycerol + alpha-linolenate + H+ | cytosol | 3.1.1.3 | Rhimi1_1_261951 or Rhimi1_1_248514 or Rhimi1_1_187164 or Rhimi1_1_243519 or Rhimi1_1_263260 | -
RXN2T-335 | linoleoyl-CoA + 1-16:0-2-18:1-diacylglycerol -> CoA + 1-16:0-2-18:1-3-18:2-triacylglycerol | cytosol | 2.3.1.20 | (Rhimi1_1_196982 and Rhimi1_1_204776) or Rhimi1_1_204501 | -
RXN2T-357 | 1-18:3-2-16:0-phosphatidate + 1-20:0-2-18:0-diacylglycerol <-> 1-16:0-2-18:1-3-18:2-triacylglycerol + 1-arachadoylglycerol 3-phosphate | cytosol | 2.3.1.158 | Rhimi1_1_247358 | -
RXN2T-376 | 1-18:3-2-16:0-diacylglycerol + 1-20:0-2-18:0-phosphatidate <-> 1-16:0-2-18:1-3-18:2-triacylglycerol + 1-arachadoylglycerol 3-phosphate | cytosol | 2.3.1.158 | Rhimi1_1_247358 | -
RXN2T-382 | 1-18:0-2-20:4-phosphatidate + 1-16:0-2-18:0-diacylglycerol <-> 1-16:0-2-18:1-3-18:2-triacylglycerol + 1-arachadoylglycerol 3-phosphate | cytosol | 2.3.1.158 | Rhimi1_1_247358 | -
RXN2T-396 | 1-16:0-2-18:1-phosphatidylcholine + 1-18:3-2-18:2-diacylglycerol <-> 1-18:3-lysophosphatidylcholine + 1-16:0-2-18:1-3-18:2-triacylglycerol | cytosol | 2.3.1.158 | Rhimi1_1_247358 | -
RXN2T-399 | 1-16:0-2-18:1-phosphatidate + 1-18:3-2-18:2-diacylglycerol <-> 1-16:0-2-18:1-3-18:2-triacylglycerol + 1-linoleneoyl-2-lyso-phosphatidate | cytosol | 2.3.1.158 | Rhimi1_1_247358 | -
RXN2T-404 | 1-18:1-2-16:0-phosphatidylglycerol + 1-18:3-2-18:2-diacylglycerol <-> 1-18:3-lysophosphatidylglycerol + 1-16:0-2-18:1-3-18:2-triacylglycerol | cytosol | 2.3.1.158 | Rhimi1_1_247358 | -
RXN2T-406 | 1-18:0-2-16:0-phosphatidylglycerol + 1-18:3-2-18:2-diacylglycerol <-> 1-18:2-lysophosphatidylglycerol + 1-16:0-2-18:1-3-18:2-triacylglycerol | cytosol | 2.3.1.158 | Rhimi1_1_247358 | -
RXN2T-410 | 1-18:2-2-18:3-phosphatidylcholine + 1-16:0-2-18:1-diacylglycerol <-> 1-18:3-lysophosphatidylcholine + 1-16:0-2-18:1-3-18:2-triacylglycerol | cytosol | 2.3.1.158 | Rhimi1_1_247358 | -
RXN2T-412 | 1-18:3-2-18:2-phosphatidylcholine + 1-16:0-2-18:1-diacylglycerol <-> 1-18:3-lysophosphatidylcholine + 1-16:0-2-18:1-3-18:2-triacylglycerol | cytosol | 2.3.1.158 | Rhimi1_1_247358 | -
RXN2T-414 | 1-18:1-2-18:3-phosphatidylcholine + 1-16:0-2-18:1-diacylglycerol <-> 1-18:2-lysophosphatidylcholine + 1-16:0-2-18:1-3-18:2-triacylglycerol | cytosol | 2.3.1.158 | Rhimi1_1_247358 | -
RXN2T-416 | 1-18:3-2-18:1-phosphatidylcholine + 1-16:0-2-18:1-diacylglycerol <-> 1-18:2-lysophosphatidylcholine + 1-16:0-2-18:1-3-18:2-triacylglycerol | cytosol | 2.3.1.158 | Rhimi1_1_247358 | -
RXN2T-418 | 1-18:2-2-18:2-sn-glycerol-3-phosphocholine + 1-16:0-2-18:1-diacylglycerol <-> 1-18:2-lysophosphatidylcholine + 1-16:0-2-18:1-3-18:2-triacylglycerol | cytosol | 2.3.1.158 | Rhimi1_1_247358 | -
RXN2T-420 | 1-18:0-2-18:3-phosphatidylcholine + 1-16:0-2-18:1-diacylglycerol <-> 1-18:1-lysophosphatidylcholine + 1-16:0-2-18:1-3-18:2-triacylglycerol | cytosol | 2.3.1.158 | Rhimi1_1_247358 | -
RXN2T-421 | 1-18:1-2-18:2-phosphatidylcholine + 1-16:0-2-18:1-diacylglycerol <-> 1-18:1-lysophosphatidylcholine + 1-16:0-2-18:1-3-18:2-triacylglycerol | cytosol | 2.3.1.158 | Rhimi1_1_247358 | -
RXN2T-422 | 1-18:2-2-18:1-phosphatidylcholine + 1-16:0-2-18:1-diacylglycerol <-> 1-18:1-lysophosphatidylcholine + 1-16:0-2-18:1-3-18:2-triacylglycerol | cytosol | 2.3.1.158 | Rhimi1_1_247358 | -
RXN2T-424 | 1-16:0-2-18:2-phosphatidylcholine + 1-16:0-2-18:1-diacylglycerol <-> 1-16:0-lysophosphatidylcholine + 1-16:0-2-18:1-3-18:2-triacylglycerol | cytosol | 2.3.1.158 | Rhimi1_1_247358 | -
RXN2T-426 | 1-18:2-2-18:3-phosphatidate + 1-16:0-2-18:1-diacylglycerol <-> 1-16:0-2-18:1-3-18:2-triacylglycerol + 1-linoleneoyl-2-lyso-phosphatidate | cytosol | 2.3.1.158 | Rhimi1_1_247358 | -
RXN2T-428 | 1-18:1-2-18:3-phosphatidate + 1-16:0-2-18:1-diacylglycerol <-> 1-16:0-2-18:1-3-18:2-triacylglycerol + 1-linoleyl-2-lyso-phosphatidate | cytosol | 2.3.1.158 | Rhimi1_1_247358 | -
RXN2T-430 | 1-18:1-2-18:2-phosphatidate + 1-16:0-2-18:1-diacylglycerol <-> 1-16:0-2-18:1-3-18:2-triacylglycerol + 1-oleyl-2-lyso-phosphatidate | cytosol | 2.3.1.158 | Rhimi1_1_247358 | -
RXN2T-432 | 1-18:0-2-18:3-phosphatidate + 1-16:0-2-18:1-diacylglycerol <-> 1-16:0-2-18:1-3-18:2-triacylglycerol + 1-oleyl-2-lyso-phosphatidate | cytosol | 2.3.1.158 | Rhimi1_1_247358 | -
RXN2T-434 | 1-18:1-2-18:1-phosphatidate + 1-16:0-2-18:1-diacylglycerol <-> 1-16:0-2-18:1-3-18:2-triacylglycerol + 1-stearoylglycerol 3-phosphate | cytosol | 2.3.1.158 | Rhimi1_1_247358 | -
RXN2T-436 | 1-16:0-2-18:2-phosphatidate + 1-16:0-2-18:1-diacylglycerol <-> 1-palmitoylglycerol 3-phosphate + 1-16:0-2-18:1-3-18:2-triacylglycerol | cytosol | 2.3.1.158 | Rhimi1_1_247358 | -
RXN2T-283 | 1-palmitoylglycerol 3-phosphate + stearoyl-CoA -> CoA + 1-16:0-2-18:0-phosphatidate | cytosol | 2.3.1.51 | (Rhimi1_1_284810 and Rhimi1_1_234024) or (Rhimi1_1_198584 and Rhimi1_1_202117) or Rhimi1_1_227535 or Rhimi1_1_281464 or Rhimi1_1_195574 or Rhimi1_1_243028 | -
RXN2T-292 | 1-palmitoylglycerol 3-phosphate + linoleneoyl-CoA -> CoA + 1-18:3-2-16:0-phosphatidate | cytosol | 2.3.1.51 | (Rhimi1_1_284810 and Rhimi1_1_234024) or (Rhimi1_1_198584 and Rhimi1_1_202117) or Rhimi1_1_227535 or Rhimi1_1_281464 or Rhimi1_1_195574 or Rhimi1_1_243028 | -
RXN2T-356 | 1-18:3-2-16:0-phosphatidate + 1-20:0-2-18:0-diacylglycerol <-> 1-linoleneoyl-2-lyso-phosphatidate + 1-16:0-2-18:0-3-20:0-triacylglycerol | cytosol | 2.3.1.158 | Rhimi1_1_247358 | -
RXN2T-290 | linoleneoyl-CoA + 1-linoleneoyl-2-lyso-phosphatidate -> CoA + 1-18:3-2-18:3-phosphatidate | cytosol | 2.3.1.51 | (Rhimi1_1_284810 and Rhimi1_1_234024) or (Rhimi1_1_198584 and Rhimi1_1_202117) or Rhimi1_1_227535 or Rhimi1_1_281464 or Rhimi1_1_195574 or Rhimi1_1_243028 | -
RXN2T-425 | 1-18:3-2-18:3-phosphatidate + 1-16:0-2-18:1-diacylglycerol <-> 1-16:0-2-18:1-3-18:3-triacylglycerol + 1-linoleneoyl-2-lyso-phosphatidate | cytosol | 2.3.1.158 | Rhimi1_1_247358 | -
RXN2T-391 | 1-18:1-2-18:2-phosphatidate + 1-18:0-2-18:1-diacylglycerol <-> 1-16:0-2-18:1-3-18:3-triacylglycerol + 1-arachadoylglycerol 3-phosphate | cytosol | 2.3.1.158 | Rhimi1_1_247358 | -
RXN2T-392 | 1-18:0-2-18:3-phosphatidate + 1-18:0-2-18:1-diacylglycerol <-> 1-16:0-2-18:1-3-18:3-triacylglycerol + 1-arachadoylglycerol 3-phosphate | cytosol | 2.3.1.158 | Rhimi1_1_247358 | -
RXN2T-395 | 1-16:0-2-18:2-phosphatidylcholine + 1-18:3-2-18:2-diacylglycerol <-> 1-18:3-lysophosphatidylcholine + 1-16:0-2-18:1-3-18:3-triacylglycerol | cytosol | 2.3.1.158 | Rhimi1_1_247358 | -
RXN2T-397 | 1-16:0-2-18:1-phosphatidylcholine + 1-18:3-2-18:2-diacylglycerol <-> 1-18:2-lysophosphatidylcholine + 1-16:0-2-18:1-3-18:3-triacylglycerol | cytosol | 2.3.1.158 | Rhimi1_1_247358 | -
RXN2T-398 | 1-16:0-2-18:2-phosphatidate + 1-18:3-2-18:2-diacylglycerol <-> 1-16:0-2-18:1-3-18:3-triacylglycerol + 1-linoleneoyl-2-lyso-phosphatidate | cytosol | 2.3.1.158 | Rhimi1_1_247358 | -
RXN2T-400 | 1-16:0-2-18:1-phosphatidate + 1-18:3-2-18:2-diacylglycerol <-> 1-16:0-2-18:1-3-18:3-triacylglycerol + 1-linoleyl-2-lyso-phosphatidate | cytosol | 2.3.1.158 | Rhimi1_1_247358 | -
RXN2T-402 | 1-18:2-2-16:0-phosphatidylglycerol + 1-18:3-2-18:2-diacylglycerol <-> 1-18:3-lysophosphatidylglycerol + 1-16:0-2-18:1-3-18:3-triacylglycerol | cytosol | 2.3.1.158 | Rhimi1_1_247358 | -
RXN2T-403 | 1-18:1-2-trans-16:1-phosphatidylglycerol + 1-18:3-2-18:2-diacylglycerol <-> 1-18:3-lysophosphatidylglycerol + 1-16:0-2-18:1-3-18:3-triacylglycerol | cytosol | 2.3.1.158 | Rhimi1_1_247358 | -
RXN2T-405 | 1-18:1-2-16:0-phosphatidylglycerol + 1-18:3-2-18:2-diacylglycerol <-> 1-18:2-lysophosphatidylglycerol + 1-16:0-2-18:1-3-18:3-triacylglycerol | cytosol | 2.3.1.158 | Rhimi1_1_247358 | -
RXN2T-407 | 1-18:0-2-16:0-phosphatidylglycerol + 1-18:3-2-18:2-diacylglycerol <-> 1-18:1-lysophosphatidylglycerol + 1-16:0-2-18:1-3-18:3-triacylglycerol | cytosol | 2.3.1.158 | Rhimi1_1_247358 | -
RXN2T-408 | 1-18:1-2-18:1-phosphatidylethanolamine + 1-18:3-2-18:2-diacylglycerol <-> 1-18:3-lysophosphatidylcholine + 1-16:0-2-18:1-3-18:3-triacylglycerol | cytosol | 2.3.1.158 | Rhimi1_1_247358 | -